Cardiolipin Biosynthesis CL(22:6(4Z,7Z,10Z,13Z,16Z,19Z)/20:2(11Z,14Z)/18:2(9Z,12Z)/18:2(9Z,12Z)) (SMP0072630, PW073646)

Organism: Mus musculus
Category: Metabolic

Description:
Cardiolipin (CL) is an important component of the inner mitochondrial membrane where it constitutes about 20% of the total lipid composition. It is essential for the optimal function of numerous enzymes that are involved in mitochondrial energy metabolism (Wikipedia). Cardiolipin biosynthesis occurs mainly in the mitochondria, but there also exists an alternative synthesis route for CDP-diacylglycerol that takes place in the endoplasmic reticulum. This second route may supplement this pathway. All membrane-localized enzymes are coloured dark green in the image. First, dihydroxyacetone phosphate (or glycerone phosphate) from glycolysis is used by the cytosolic enzyme glycerol-3-phosphate dehydrogenase [NAD(+)] to synthesize sn-glycerol 3-phosphate. Second, the mitochondrial outer membrane enzyme glycerol-3-phosphate acyltransferase esterifies an acyl-group to the sn-1 position of sn-glycerol 3-phosphate to form 1-acyl-sn-glycerol 3-phosphate (lysophosphatidic acid or LPA). Third, the enzyme 1-acyl-sn-glycerol-3-phosphate acyltransferase converts LPA into phosphatidic acid (PA or 1,2-diacyl-sn-glycerol 3-phosphate) by esterifying an acyl-group to the sn-2 position of the glycerol backbone. PA is then transferred to the inner mitochondrial membrane to continue cardiolipin synthesis. Fourth, magnesium-dependent phosphatidate cytidylyltransferase catalyzes the conversion of PA into CDP-diacylglycerol. Fifth, CDP-diacylglycerol--glycerol-3-phosphate 3-phosphatidyltransferase synthesizes phosphatidylglycerophosphate (PGP). Sixth, phosphatidylglycerophosphatase and protein-tyrosine phosphatase dephosphorylates PGP to form phosphatidylglycerol (PG). Last, cardiolipin synthase catalyzes the synthesis of cardiolipin by transferring a phosphatidyl group from a second CDP-diacylglycerol to PG. It requires a divalent metal cation cofactor.

Proteins:
Glycerol-3-phosphate acyltransferase 1, mitochondrial (Gpam, Q61586); Phosphatidylglycerophosphatase and protein-tyrosine phosphatase 1 (Ptpmt1, Q66GT5); CDP-diacylglycerol--glycerol-3-phosphate 3-phosphatidyltransferase, mitochondrial (Pgs1, Q8BHF7); Phosphatidate cytidylyltransferase 2 (Cds2, Q99L43); 1-acyl-sn-glycerol-3-phosphate acyltransferase epsilon (Agpat5, Q9D1E8); Cardiolipin synthase (CMP-forming) (Crls1, Q80ZM8); Glycerol-3-phosphate dehydrogenase [NAD(+)], cytoplasmic (Gpd1, P13707)

Metabolites:
CDP-DG(18:2(9Z,12Z)/18:2(9Z,12Z)); CDP-DG(22:6(4Z,7Z,10Z,13Z,16Z,19Z)/20:2(11Z,14Z)); CL(22:6(4Z,7Z,10Z,13Z,16Z,19Z)/20:2(11Z,14Z)/18:2(9Z,12Z)/18:2(9Z,12Z)); Coenzyme A; Cytidine monophosphate; Cytidine triphosphate; Dihydroxyacetone phosphate; Docosahexaenoyl-CoA; Eicosadienoyl-CoA; Glycerol 3-phosphate; Hydrogen Ion; LPA(22:6(4Z,7Z,10Z,13Z,16Z,19Z)/0:0); NAD; NADH; PA(22:6(4Z,7Z,10Z,13Z,16Z,19Z)/20:2(11Z,14Z)); PG(22:6(4Z,7Z,10Z,13Z,16Z,19Z)/20:2(11Z,14Z)); PGP(22:6(4Z,7Z,10Z,13Z,16Z,19Z)/20:2(11Z,14Z)); Phosphate; Pyrophosphate; Water

Reactions and transport:
1. NADH + Dihydroxyacetone phosphate + Hydrogen Ion => NAD + Glycerol 3-phosphate; catalysed by Glycerol-3-phosphate dehydrogenase [NAD(+)], cytoplasmic (Gpd1)
2. Docosahexaenoyl-CoA + Glycerol 3-phosphate => Coenzyme A + LPA(22:6(4Z,7Z,10Z,13Z,16Z,19Z)/0:0); catalysed by Glycerol-3-phosphate acyltransferase 1, mitochondrial (Gpam)
3. LPA(22:6(4Z,7Z,10Z,13Z,16Z,19Z)/0:0) + Eicosadienoyl-CoA => Coenzyme A + PA(22:6(4Z,7Z,10Z,13Z,16Z,19Z)/20:2(11Z,14Z)); catalysed by 1-acyl-sn-glycerol-3-phosphate acyltransferase epsilon (Agpat5)
4. Transport: PA(22:6(4Z,7Z,10Z,13Z,16Z,19Z)/20:2(11Z,14Z)) [Mitochondrial Outer Membrane] => PA(22:6(4Z,7Z,10Z,13Z,16Z,19Z)/20:2(11Z,14Z)) [Mitochondrial Inner Membrane]
5. Cytidine triphosphate + PA(22:6(4Z,7Z,10Z,13Z,16Z,19Z)/20:2(11Z,14Z)) => CDP-DG(22:6(4Z,7Z,10Z,13Z,16Z,19Z)/20:2(11Z,14Z)) + Pyrophosphate; catalysed by Phosphatidate cytidylyltransferase 2 (Cds2); EC 2.7.7.41
6. CDP-DG(22:6(4Z,7Z,10Z,13Z,16Z,19Z)/20:2(11Z,14Z)) + Glycerol 3-phosphate => Cytidine monophosphate + PGP(22:6(4Z,7Z,10Z,13Z,16Z,19Z)/20:2(11Z,14Z)); catalysed by CDP-diacylglycerol--glycerol-3-phosphate 3-phosphatidyltransferase, mitochondrial (Pgs1); EC 2.7.8.5
7. Water + PGP(22:6(4Z,7Z,10Z,13Z,16Z,19Z)/20:2(11Z,14Z)) => PG(22:6(4Z,7Z,10Z,13Z,16Z,19Z)/20:2(11Z,14Z)) + Phosphate; catalysed by Phosphatidylglycerophosphatase and protein-tyrosine phosphatase 1 (Ptpmt1)
8. PG(22:6(4Z,7Z,10Z,13Z,16Z,19Z)/20:2(11Z,14Z)) + CDP-DG(18:2(9Z,12Z)/18:2(9Z,12Z)) => Cytidine monophosphate + CL(22:6(4Z,7Z,10Z,13Z,16Z,19Z)/20:2(11Z,14Z)/18:2(9Z,12Z)/18:2(9Z,12Z)); catalysed by Cardiolipin synthase (CMP-forming) (Crls1)

Linked pathways:
Glycolysis via Dihydroxyacetone phosphate